blankName (saracardoso/Metabolic_Models): Heparan sulfate degradation
Organism: Homo sapiens
30 reactions and 13 genes.

reaction | equation | compartment | EC | gene rule | PMID
MAR07225 | H2O + heparan sulfate proteoglycan -> [protein]-L-serine + heparan sulfate, free chain | lysosome | 3.2.1.166 | HPSE2 or HPSE | -
MAR07226 | H2O + heparan sulfate, free chain -> H+ + heparan sulfate, degradation product 1 + sulfate | lysosome | 3.1.6.14 | GNS | -
MAR07227 | H2O + heparan sulfate, degradation product 1 -> H+ + heparan sulfate, degradation product 2 + sulfate | lysosome | 3.10.1.1 | SGSH | -
MAR07228 | acetyl-CoA [cytosol] + heparan sulfate, degradation product 2 [lysosome] -> CoA [cytosol] + H+ [lysosome] + heparan sulfate, degradation product 3 [lysosome] | several | 2.3.1.78 | HGSNAT | -
MAR07229 | H2O + heparan sulfate, degradation product 3 -> heparan sulfate, degradation product 4 + N-acetylglucosamine | lysosome | 3.2.1.50 | NAGLU | -
MAR07230 | H2O + heparan sulfate, degradation product 4 -> heparan sulfate, degradation product 5 + L-iduronic acid | lysosome | 3.2.1.76 | IDUA | -
MAR07231 | H2O + heparan sulfate, degradation product 5 -> H+ + heparan sulfate, degradation product 6 + sulfate | lysosome | 3.1.6.14 | GNS | -
MAR07232 | H2O + heparan sulfate, degradation product 6 -> H+ + heparan sulfate, degradation product 7 + sulfate | lysosome | 3.10.1.1 | SGSH | -
MAR07233 | acetyl-CoA [cytosol] + heparan sulfate, degradation product 7 [lysosome] -> CoA [cytosol] + H+ [lysosome] + heparan sulfate, degradation product 8 [lysosome] | several | 2.3.1.78 | HGSNAT | -
MAR07234 | H2O + heparan sulfate, degradation product 8 -> heparan sulfate, degradation product 9 + N-acetylglucosamine | lysosome | 3.2.1.50 | NAGLU | -
MAR07235 | H2O + heparan sulfate, degradation product 9 -> glucuronate + heparan sulfate, degradation product 10 | lysosome | 3.2.1.31 | KL or GUSB | -
MAR07236 | H2O + heparan sulfate, degradation product 10 -> H+ + heparan sulfate, degradation product 11 + sulfate | lysosome | - | - | -
MAR07237 | H2O + heparan sulfate, degradation product 11 -> H+ + heparan sulfate, degradation product 12 + sulfate | lysosome | 3.1.6.14 | GNS | -
MAR07238 | H2O + heparan sulfate, degradation product 12 -> H+ + heparan sulfate, degradation product 13 + sulfate | lysosome | 3.10.1.1 | SGSH | -
MAR07239 | acetyl-CoA [cytosol] + heparan sulfate, degradation product 13 [lysosome] -> CoA [cytosol] + H+ [lysosome] + heparan sulfate, degradation product 14 [lysosome] | several | 2.3.1.78 | HGSNAT | -
MAR07240 | H2O + heparan sulfate, degradation product 14 -> heparan sulfate, degradation product 15 + N-acetylglucosamine | lysosome | 3.2.1.50 | NAGLU | -
MAR07241 | H2O + heparan sulfate, degradation product 15 -> H+ + heparan sulfate, degradation product 16 + sulfate | lysosome | 3.1.6.13 | IDS | -
MAR07242 | H2O + heparan sulfate, degradation product 16 -> heparan sulfate, degradation product 17 + L-iduronic acid | lysosome | 3.2.1.76 | IDUA | -
MAR07243 | H2O + heparan sulfate, degradation product 17 -> H+ + heparan sulfate, degradation product 18 + sulfate | lysosome | - | - | -
MAR07244 | H2O + heparan sulfate, degradation product 18 -> H+ + heparan sulfate, degradation product 19 + sulfate | lysosome | 3.10.1.1 | SGSH | -
MAR07245 | acetyl-CoA [cytosol] + heparan sulfate, degradation product 19 [lysosome] -> CoA [cytosol] + H+ [lysosome] + heparan sulfate, degradation product 20 [lysosome] | several | 2.3.1.78 | HGSNAT | -
MAR07246 | H2O + heparan sulfate, degradation product 20 -> heparan sulfate, degradation product 21 + N-acetylglucosamine | lysosome | 3.2.1.50 | NAGLU | -
MAR07247 | H2O + heparan sulfate, degradation product 21 -> H+ + heparan sulfate, degradation product 22 + sulfate | lysosome | 3.1.6.13 | IDS | -
MAR07248 | H2O + heparan sulfate, degradation product 22 -> heparan sulfate, degradation product 23 + L-iduronic acid | lysosome | 3.2.1.76 | IDUA | -
MAR07249 | H2O + heparan sulfate, degradation product 23 -> H+ + heparan sulfate, degradation product 24 + sulfate | lysosome | - | - | -
MAR07250 | H2O + heparan sulfate, degradation product 24 -> heparan sulfate, degradation product 25 + N-acetylglucosamine | lysosome | 3.2.1.50 | NAGLU | -
MAR07251 | 3 H2O + heparan sulfate, degradation product 25 -> D-xylose + 2 galactose + glucuronate | lysosome | - | - | -
MAR07571 | H2O + hyaluronate -> glucuronate + hyaluronan degradation product 1 | lysosome | 3.2.1.31 | KL or GUSB | -
MAR07572 | H2O + hyaluronan degradation product 1 -> hyaluronan biosynthesis, precursor 1 + N-acetylglucosamine | lysosome | 3.2.1.52 | HEXB or HEXD or HEXA | -
MAR07573 | 2 H2O + hyaluronan biosynthesis, precursor 1 -> glucuronate + N-acetylglucosamine | lysosome | - | GUSB | -

Genes: HPSE2, HPSE, GNS, SGSH, HGSNAT, NAGLU, IDUA, KL, GUSB, IDS, HEXB, HEXD, HEXA